Reactions with no subsystem in Hydrogenovibrio crunogenus (part 1 of 3)
Subsystem of Core39765.1 SEED model (ModelSEED/ProjectNotebooks), a genome-scale metabolic model of Hydrogenovibrio crunogenus. It holds 443 reactions and 256 genes.

reaction | equation | compartment | EC | gene rule | PMID
acyl-CoA dehydrogenase (tetradecanoyl-CoA) | NADH + H+ + (2E)-Tetradecenoyl-CoA -> NAD + Myristoyl-CoA | cytosol | 1.3.99.3 | peg.784 | -
tetradecanoyl-ACP:[acyl-carrier-protein] transferase | CoA + Myristoyl-ACP <-> Myristoyl-CoA + ACP | cytosol | 2.3.1.1 | peg.1397 | -
myristoyl-1-acylglycerol-3-phosphate O-acyltransferase | Myristoyl-CoA + 1-tetradecanoyl-sn-glycerol 3-phosphate -> CoA + 1,2-ditetradecanoyl-sn-glycerol 3-phosphate | cytosol | 2.3.1.51 | peg.21 | -
CDP-diacylglycerol synthetase (n-C14:0) | CTP + 1,2-ditetradecanoyl-sn-glycerol 3-phosphate <-> PPi + CDP-1,2-ditetradecanoylglycerol | cytosol | 2.7.7.41 | peg.1090 | -
Phosphatidylserine syntase (n-C14:0) | L-Serine + CDP-1,2-ditetradecanoylglycerol -> CMP + H+ + phosphatidylserine ditetradecanoyl | cytosol | 2.7.8.8 | peg.889 | -
Phosphatidylglycerol synthase (n-C14:0) | Glycerol-3-phosphate + CDP-1,2-ditetradecanoylglycerol <-> CMP + Phosphatidylglycerophosphate ditetradecanoyl | cytosol | 2.7.8.5 | peg.2105 | -
Phospholipase A1 (phosphatidate, n-C14:0) (periplasm) | H2O + 1,2-ditetradecanoyl-sn-glycerol 3-phosphate <-> H+ + Myristic acid + 2-tetradecanoyl-sn-glycerol 3-phosphate | cytosol | 3.1.1.32 | peg.155 | -
Phospholipase A2 (phosphatidylethanolamine, n-C14:0) (periplasm) | H2O + phosphatidylethanolamine ditetradecanoyl <-> H+ + Myristic acid + 1-Acyl-sn-glycero-3-phosphoethanolamine tetradecanoyl | cytosol | 3.1.1.4 | peg.155 | -
Phospholipase A2 (phosphatidylglycerol, n-C14:0) (periplasm) | H2O + Phosphatidylglycerol ditetradecanoyl <-> H+ + Myristic acid + 1-Acyl-sn-glycero-3-phosphoglycerol tetradecanoyl | cytosol | 3.1.1.4 | peg.155 | -
Phospholipase A1 (phosphatidylethanolamine, n-C14:0) (periplasm) | H2O + phosphatidylethanolamine ditetradecanoyl <-> H+ + Myristic acid + 2-Acyl-sn-glycero-3-phosphoethanolamine tetradecanoyl | cytosol | 3.1.1.32 | peg.155 | -
Phospholipase A1 (phosphatidylglycerol, n-C14:0) (periplasm) | H2O + Phosphatidylglycerol ditetradecanoyl <-> H+ + Myristic acid + 2-Acyl-sn-glycero-3-phosphoglycerol tetradecanoyl | cytosol | 3.1.1.32 | peg.155 | -
Phospholipase A2 (phosphatidate, n-C14:0) (periplasm) | H2O + 1,2-ditetradecanoyl-sn-glycerol 3-phosphate <-> H+ + Myristic acid + 1-tetradecanoyl-sn-glycerol 3-phosphate | cytosol | 3.1.1.4 | peg.155 | -
1-tetradecanoyl-sn-glycerol 3-phosphate O-acyltransferase (n-C14:0) | Myristoyl-ACP + 1-tetradecanoyl-sn-glycerol 3-phosphate -> ACP + 1,2-ditetradecanoyl-sn-glycerol 3-phosphate | cytosol | 2.3.1.51 | peg.21 | -
2-methylpropionyl-CoA:[acyl-carrier-protein] transferase | Isobutyryl-CoA + ACP <-> CoA + isobutyryl-ACP | cytosol | 2.3.1.0 | peg.1397 | -
2-methylpropionyl-ACP:malonyl-[acyl-carrier-protein] C-acyltransferase (decarboxylating) | H+ + Malonyl-acyl-carrierprotein- + isobutyryl-ACP -> CO2 + ACP + 4-methyl-3-oxo-pentanoyl-ACP | cytosol | 2.3.1.0 | peg.1396 and peg.1400 | -
2-methylbutanoyl-CoA:[acyl-carrier-protein] transferase | 2-Methylbutyryl-CoA + ACP <-> CoA + 2-methylbutyryl-ACP | cytosol | 2.3.1.0 | peg.1397 | -
4-methyl-3-oxo-hexanoyl-ACP:malonyl-[acyl-carrier-protein] C-acyltransferase (decarboxylating) | H+ + Malonyl-acyl-carrierprotein- + 2-methylbutyryl-ACP -> CO2 + ACP + 4-methyl-3-oxo-hexanoyl-ACP | cytosol | 2.3.1.0 | peg.1396 and peg.1400 | -
3-methylbutanoyl-CoA:[acyl-carrier-protein] transferase | Isovaleryl-CoA + ACP <-> CoA + isovaleryl-ACP | cytosol | 2.3.1.0 | peg.1397 | -
3-methylbutanoyl-ACP:malonyl-[acyl-carrier-protein] C-acyltransferase (decarboxylating) | H+ + Malonyl-acyl-carrierprotein- + isovaleryl-ACP -> CO2 + ACP + 5-methyl-3-oxo-hexanoyl-ACP | cytosol | 2.3.1.0 | peg.1396 and peg.1400 | -
14-methyl-pentadecanoyl-ACP:[acyl-carrier-protein] transferase | CoA + 14-methyl-pentadecanoyl-ACP <-> fa6coa + ACP | cytosol | 2.3.1.0 | peg.1397 | -
isohexadecanoyl-1-acylglycerol-3-phosphate O-acyltransferase | fa6coa + 1-isohexadecanoyl-sn-glycerol 3-phosphate -> CoA + 1,2-diisohexadecanoyl-sn-glycerol 3-phosphate | cytosol | 2.3.1.51 | peg.21 | -
isohexadecanoyl-phosphatidate cytidylyltransferase | CTP + 1,2-diisohexadecanoyl-sn-glycerol 3-phosphate <-> PPi + CDP-1,2-diisohexadecanoylglycerol | cytosol | 2.7.7.41 | peg.1090 | -
isohexadecanoyl-CDPdiacylglycerol:sn-glycerol-3-phosphate 3-phosphatidyltransferase | Glycerol-3-phosphate + CDP-1,2-diisohexadecanoylglycerol <-> CMP + Diisohexadecanoylphosphatidylglycerophosphate | cytosol | 2.7.8.5 | peg.2105 | -
isohexadecanoyl-CDPdiacylglycerol-serine O-phosphatidyltransferase | L-Serine + CDP-1,2-diisohexadecanoylglycerol -> CMP + H+ + Diisohexadecanoylphosphatidylserine | cytosol | 2.7.8.8 | peg.889 | -
isohexadecanoyl-Diacylglycerol kinase | ATP + 1,2-Diisohexadecanoyl-sn-glycerol <-> ADP + 1,2-diisohexadecanoyl-sn-glycerol 3-phosphate | cytosol | 2.7.1.107 | peg.1004 | -
12-methyl-tridecanoyl-ACP:[acyl-carrier-protein] transferase | CoA + 12-methyl-tridecanoyl-ACP <-> fa1coa + ACP | cytosol | 2.3.1.0 | peg.1397 | -
isotetradecanoyl-1-acylglycerol-3-phosphate O-acyltransferase | fa1coa + 1-isotetradecanoyl-sn-glycerol 3-phosphate -> CoA + 1,2-diisotetradecanoyl-sn-glycerol 3-phosphate | cytosol | 2.3.1.51 | peg.21 | -
isotetradecanoyl-Diacylglycerol kinase | ATP + 1,2-Diisotetradecanoyl-sn-glycerol <-> ADP + 1,2-diisotetradecanoyl-sn-glycerol 3-phosphate | cytosol | 2.7.1.107 | peg.1004 | -
isotetradecanoyl-phosphatidate cytidylyltransferase | CTP + 1,2-diisotetradecanoyl-sn-glycerol 3-phosphate <-> PPi + CDP-1,2-diisotetradecanoylglycerol | cytosol | 2.7.7.41 | peg.1090 | -
isotetradecanoyl-CDPdiacylglycerol-serine O-phosphatidyltransferase | L-Serine + CDP-1,2-diisotetradecanoylglycerol -> CMP + H+ + Diisotetradecanoylphosphatidylserine | cytosol | 2.7.8.8 | peg.889 | -
isotetradecanoyl-CDPdiacylglycerol:sn-glycerol-3-phosphate 3-phosphatidyltransferase | Glycerol-3-phosphate + CDP-1,2-diisotetradecanoylglycerol <-> CMP + Diisotetradecanoylphosphatidylglycerophosphate | cytosol | 2.7.8.5 | peg.2105 | -
hexadecanoyl-ACP:[acyl-carrier-protein] transferase | CoA + hexadecanoyl-acp <-> Palmitoyl-CoA + ACP | cytosol | 2.3.1.2 | peg.1397 | -
palmitoyl-1-acylglycerol-3-phosphate O-acyltransferase | Palmitoyl-CoA + 1-hexadecanoyl-sn-glycerol 3-phosphate -> CoA + 1,2-dihexadecanoyl-sn-glycerol 3-phosphate | cytosol | 2.3.1.51 | peg.21 | -
diacylglycerol kinase (n-C16:0) | ATP + 1,2-Diacyl-sn-glycerol dihexadecanoyl <-> ADP + 1,2-dihexadecanoyl-sn-glycerol 3-phosphate | cytosol | 2.7.1.107 | peg.1004 | -
CDP-diacylglycerol synthetase (n-C16:0) | CTP + 1,2-dihexadecanoyl-sn-glycerol 3-phosphate <-> PPi + CDP-1,2-dihexadecanoylglycerol | cytosol | 2.7.7.41 | peg.1090 | -
Phosphatidylserine syntase (n-C16:0) | L-Serine + CDP-1,2-dihexadecanoylglycerol -> CMP + H+ + phosphatidylserine dihexadecanoyl | cytosol | 2.7.8.8 | peg.889 | -
Phosphatidylglycerol synthase (n-C16:0) | Glycerol-3-phosphate + CDP-1,2-dihexadecanoylglycerol <-> CMP + Phosphatidylglycerophosphate dihexadecanoyl | cytosol | 2.7.8.5 | peg.2105 | -
Phospholipase A1 (phosphatidate, n-C16:0) (periplasm) | H2O + 1,2-dihexadecanoyl-sn-glycerol 3-phosphate <-> H+ + Palmitate + 2-hexadecanoyl-sn-glycerol 3-phosphate | cytosol | 3.1.1.32 | peg.155 | -
Phospholipase A1 (phosphatidylethanolamine, n-C16:0) (periplasm) | H2O + phosphatidylethanolamine dihexadecanoyl <-> H+ + Palmitate + 2-Acyl-sn-glycero-3-phosphoethanolamine (n-C16:0) | cytosol | 3.1.1.32 | peg.155 | -
Phospholipase A1 (phosphatidylglycerol, n-C16:0) (periplasm) | H2O + Phosphatidylglycerol dihexadecanoyl <-> H+ + Palmitate + 2-Acyl-sn-glycero-3-phosphoglycerol hexadecanoyl | cytosol | 3.1.1.32 | peg.155 | -
Phospholipase A2 (phosphatidylglycerol, n-C16:0) (periplasm) | H2O + Phosphatidylglycerol dihexadecanoyl <-> H+ + Palmitate + 1-Acyl-sn-glycero-3-phosphoglycerol hexadecanoyl | cytosol | 3.1.1.4 | peg.155 | -
Phospholipase A2 (phosphatidate, n-C16:0) (periplasm) | H2O + 1,2-dihexadecanoyl-sn-glycerol 3-phosphate <-> H+ + Palmitate + 1-hexadecanoyl-sn-glycerol 3-phosphate | cytosol | 3.1.1.4 | peg.155 | -
Phospholipase A2 (phosphatidylethanolamine, n-C16:0) (periplasm) | H2O + phosphatidylethanolamine dihexadecanoyl <-> H+ + Palmitate + 1-Acyl-sn-glycero-3-phosphoethanolamine hexadecanoyl | cytosol | 3.1.1.4 | peg.155 | -
1-hexadecanoyl-sn-glycerol 3-phosphate O-acyltransferase (n-C16:0) | Palmitoyl-ACP + 1-hexadecanoyl-sn-glycerol 3-phosphate -> ACP + 1,2-dihexadecanoyl-sn-glycerol 3-phosphate | cytosol | 2.3.1.51 | peg.21 | -
13-methyl-tetra-decanoyl-ACP:[acyl-carrier-protein] transferase | CoA + 13-methyl-tetra-decanoyl-ACP <-> fa3coa + ACP | cytosol | 2.3.1.0 | peg.1397 | -
isopentadecanoyl-1-acylglycerol-3-phosphate O-acyltransferase | fa3coa + 1-isopentadecanoyl-sn-glycerol 3-phosphate -> CoA + 1,2-diisopentadecanoyl-sn-glycerol 3-phosphate | cytosol | 2.3.1.51 | peg.21 | -
isopentadecanoyl-Diacylglycerol kinase | ATP + 1,2-Diisopentadecanoyl-sn-glycerol <-> ADP + 1,2-diisopentadecanoyl-sn-glycerol 3-phosphate | cytosol | 2.7.1.107 | peg.1004 | -
isopentadecanoyl-phosphatidate cytidylyltransferase | CTP + 1,2-diisopentadecanoyl-sn-glycerol 3-phosphate <-> PPi + CDP-1,2-diisopentadecanoylglycerol | cytosol | 2.7.7.41 | peg.1090 | -
isopentadecanoyl-CDPdiacylglycerol:sn-glycerol-3-phosphate 3-phosphatidyltransferase | Glycerol-3-phosphate + CDP-1,2-diisopentadecanoylglycerol <-> CMP + Diisopentadecanoylphosphatidylglycerophosphate | cytosol | 2.7.8.5 | peg.2105 | -
isopentadecanoyl-CDPdiacylglycerol-serine O-phosphatidyltransferase | L-Serine + CDP-1,2-diisopentadecanoylglycerol -> CMP + H+ + Diisopentadecanoylphosphatidylserine | cytosol | 2.7.8.8 | peg.889 | -
14-methyl-hexa-decanoyl-ACP:[acyl-carrier-protein] transferase | CoA + 14-methyl-hexa-decanoyl-ACP <-> fa12coa + ACP | cytosol | 2.3.1.0 | peg.1397 | -
anteisoheptadecanoyl-1-acylglycerol-3-phosphate O-acyltransferase | fa12coa + 1-anteisoheptadecanoyl-sn-glycerol 3-phosphate -> CoA + 1,2-dianteisoheptadecanoyl-sn-glycerol 3-phosphate | cytosol | 2.3.1.51 | peg.21 | -
anteisoheptadecanoyl-Diacylglycerol kinase | ATP + 1,2-Dianteisoheptadecanoyl-sn-glycerol <-> ADP + 1,2-dianteisoheptadecanoyl-sn-glycerol 3-phosphate | cytosol | 2.7.1.107 | peg.1004 | -
anteisoheptadecanoyl-phosphatidate cytidylyltransferase | CTP + 1,2-dianteisoheptadecanoyl-sn-glycerol 3-phosphate <-> PPi + CDP-1,2-dianteisoheptadecanoylglycerol | cytosol | 2.7.7.41 | peg.1090 | -
anteisoheptadecanoyl-CDPdiacylglycerol-serine O-phosphatidyltransferase | L-Serine + CDP-1,2-dianteisoheptadecanoylglycerol -> CMP + H+ + Dianteisoheptadecanoylphosphatidylserine | cytosol | 2.7.8.8 | peg.889 | -
anteisoheptadecanoyl-CDPdiacylglycerol:sn-glycerol-3-phosphate 3-phosphatidyltransferase | Glycerol-3-phosphate + CDP-1,2-dianteisoheptadecanoylglycerol <-> CMP + Dianteisoheptadecanoylphosphatidylglycerophosphate | cytosol | 2.7.8.5 | peg.2105 | -
12-methyl-tetra-decanoyl-ACP:[acyl-carrier-protein] transferase | CoA + 12-methyl-tetra-decanoyl-ACP <-> fa4coa + ACP | cytosol | 2.3.1.0 | peg.1397 | -
anteisopentadecanoyl-1-acylglycerol-3-phosphate O-acyltransferase | fa4coa + 1-anteisopentadecanoyl-sn-glycerol 3-phosphate -> CoA + 1,2-dianteisopentadecanoyl-sn-glycerol 3-phosphate | cytosol | 2.3.1.51 | peg.21 | -
anteisopentadecanoyl-Diacylglycerol kinase | ATP + 1,2-Dianteisopentadecanoyl-sn-glycerol <-> ADP + 1,2-dianteisopentadecanoyl-sn-glycerol 3-phosphate | cytosol | 2.7.1.107 | peg.1004 | -
anteisopentadecanoyl-phosphatidate cytidylyltransferase | CTP + 1,2-dianteisopentadecanoyl-sn-glycerol 3-phosphate <-> PPi + CDP-1,2-dianteisopentadecanoylglycerol | cytosol | 2.7.7.41 | peg.1090 | -
anteisopentadecanoyl-CDPdiacylglycerol-serine O-phosphatidyltransferase | L-Serine + CDP-1,2-dianteisopentadecanoylglycerol -> CMP + H+ + Dianteisopentadecanoylphosphatidylserine | cytosol | 2.7.8.8 | peg.889 | -
anteisopentadecanoyl-CDPdiacylglycerol:sn-glycerol-3-phosphate 3-phosphatidyltransferase | Glycerol-3-phosphate + CDP-1,2-dianteisopentadecanoylglycerol <-> CMP + Dianteisopentadecanoylphosphatidylglycerophosphate | cytosol | 2.7.8.5 | peg.2105 | -
15-methyl-hexa-decanoyl-ACP:[acyl-carrier-protein] transferase | CoA + 15-methyl-hexa-decanoyl-ACP <-> fa11coa + ACP | cytosol | 2.3.1.0 | peg.1397 | -
isoheptadecanoyl-1-acylglycerol-3-phosphate O-acyltransferase | fa11coa + 1-isoheptadecanoyl-sn-glycerol 3-phosphate -> CoA + 1,2-diisoheptadecanoyl-sn-glycerol 3-phosphate | cytosol | 2.3.1.51 | peg.21 | -
isoheptadecanoyl-phosphatidate cytidylyltransferase | CTP + 1,2-diisoheptadecanoyl-sn-glycerol 3-phosphate <-> PPi + CDP-1,2-diisoheptadecanoylglycerol | cytosol | 2.7.7.41 | peg.1090 | -
isoheptadecanoyl-CDPdiacylglycerol:sn-glycerol-3-phosphate 3-phosphatidyltransferase | Glycerol-3-phosphate + CDP-1,2-diisoheptadecanoylglycerol <-> CMP + Diisoheptadecanoylphosphatidylglycerophosphate | cytosol | 2.7.8.5 | peg.2105 | -
isoheptadecanoyl-CDPdiacylglycerol-serine O-phosphatidyltransferase | L-Serine + CDP-1,2-diisoheptadecanoylglycerol -> CMP + H+ + Diisoheptadecanoylphosphatidylserine | cytosol | 2.7.8.8 | peg.889 | -
isoheptadecanoyl-Diacylglycerol kinase | ATP + 1,2-Diisoheptadecanoyl-sn-glycerol <-> ADP + 1,2-diisoheptadecanoyl-sn-glycerol 3-phosphate | cytosol | 2.7.1.107 | peg.1004 | -
stearyl-ACP:[acyl-carrier-protein] transferase | CoA + Octodecanoyl-ACP <-> strcoa + ACP | cytosol | 2.3.1.3 | peg.1397 | -
stearoyl-1-acylglycerol-3-phosphate O-acyltransferase | strcoa + 1-octadecanoyl-sn-glycerol 3-phosphate -> CoA + 1,2-dioctadecanoyl-sn-glycerol 3-phosphate | cytosol | 2.3.1.51 | peg.21 | -
Phospholipase A2 (phosphatidate, n-C18:0) (periplasm) | H2O + 1,2-dioctadecanoyl-sn-glycerol 3-phosphate <-> H+ + ocdca_C18H35O2 + 1-octadecanoyl-sn-glycerol 3-phosphate | cytosol | 3.1.1.4 | peg.155 | -
Phospholipase A2 (phosphatidylethanolamine, n-C18:0) (periplasm) | H2O + phosphatidylethanolamine dioctadecanoyl <-> 3 H+ + ocdca_C18H35O2 + L-2-Lysophosphatidylethanolamine | cytosol | 3.1.1.4 | peg.155 | -
Phospholipase A1 (phosphatidylethanolamine, n-C18:0) (periplasm) | H2O + phosphatidylethanolamine dioctadecanoyl <-> H+ + ocdca_C18H35O2 + 2-Acyl-sn-glycero-3-phosphoethanolamine (n-C18:0) | cytosol | 3.1.1.32 | peg.155 | -
Phospholipase A1 (phosphatidate, n-C18:0) (periplasm) | H2O + 1,2-dioctadecanoyl-sn-glycerol 3-phosphate <-> H+ + ocdca_C18H35O2 + 2-octadecanoyl-sn-glycerol 3-phosphate | cytosol | 3.1.1.32 | peg.155 | -
Phospholipase A1 (phosphatidylglycerol, n-C18:0) (periplasm) | H2O + Phosphatidylglycerol dioctadecanoyl <-> H+ + ocdca_C18H35O2 + 2-Acyl-sn-glycero-3-phosphoglycerol octadecanoyl | cytosol | 3.1.1.32 | peg.155 | -
Phospholipase A2 (phosphatidylglycerol, n-C18:0) (periplasm) | H2O + Phosphatidylglycerol dioctadecanoyl <-> H+ + ocdca_C18H35O2 + 1-Acyl-sn-glycero-3-phosphoglycerol octadecanoyl | cytosol | 3.1.1.4 | peg.155 | -
Phospholipase A2 (phosphatidylglycerol, n-C18:0) (periplasm) | H2O + Phosphatidylglycerol dioctadecanoyl <-> H+ + ocdca + 1-Acyl-sn-glycero-3-phosphoglycerol octadecanoyl | cytosol | 3.1.1.4 | peg.155 | -
Phospholipase A2 (phosphatidate, n-C18:0) (periplasm) | H2O + 1,2-dioctadecanoyl-sn-glycerol 3-phosphate <-> H+ + ocdca + 1-octadecanoyl-sn-glycerol 3-phosphate | cytosol | 3.1.1.4 | peg.155 | -
Phospholipase A1 (phosphatidate, n-C18:0) (periplasm) | H2O + 1,2-dioctadecanoyl-sn-glycerol 3-phosphate <-> H+ + ocdca + 2-octadecanoyl-sn-glycerol 3-phosphate | cytosol | 3.1.1.32 | peg.155 | -
Phospholipase A1 (phosphatidylglycerol, n-C18:0) (periplasm) | H2O + Phosphatidylglycerol dioctadecanoyl <-> H+ + ocdca + 2-Acyl-sn-glycero-3-phosphoglycerol octadecanoyl | cytosol | 3.1.1.32 | peg.155 | -
Phospholipase A1 (phosphatidylethanolamine, n-C18:0) (periplasm) | H2O + phosphatidylethanolamine dioctadecanoyl <-> H+ + ocdca + 2-Acyl-sn-glycero-3-phosphoethanolamine (n-C18:0) | cytosol | 3.1.1.32 | peg.155 | -
Phospholipase A2 (phosphatidylethanolamine, n-C18:0) (periplasm) | H2O + phosphatidylethanolamine dioctadecanoyl <-> 3 H+ + ocdca + L-2-Lysophosphatidylethanolamine | cytosol | 3.1.1.4 | peg.155 | -
Phospholipase A2 (phosphatidylethanolamine, n-C18:1) (periplasm) | H2O + phosphatidylethanolamine dioctadec-11-enoyl <-> H+ + L-2-Lysophosphatidylethanolamine + octadecenoate | cytosol | 3.1.1.4 | peg.155 | -
Phospholipase A2 (phosphatidate, n-C18:1) (periplasm) | H2O + 1,2-dioctadec-11-enoyl-sn-glycerol 3-phosphate <-> H+ + octadecenoate + 1-octadec-11-enoyl-sn-glycerol 3-phosphate | cytosol | 3.1.1.4 | peg.155 | -
Phospholipase A2 (phosphatidylglycerol, n-C18:1) (periplasm) | H2O + Phosphatidylglycerol dioctadec-11-enoyl <-> H+ + octadecenoate + 1-Acyl-sn-glycero-3-phosphoglycerol octadec-11-enoyl | cytosol | 3.1.1.4 | peg.155 | -
Phospholipase A1 (phosphatidylglycerol, n-C18:1) (periplasm) | H2O + Phosphatidylglycerol dioctadec-11-enoyl <-> H+ + octadecenoate + 2-Acyl-sn-glycero-3-phosphoglycerol octadec-11-enoyl | cytosol | 3.1.1.32 | peg.155 | -
Phospholipase A1 (phosphatidylethanolamine, n-C18:1) (periplasm) | H2O + phosphatidylethanolamine dioctadec-11-enoyl <-> H+ + octadecenoate + 2-Acyl-sn-glycero-3-phosphoethanolamine octadec-11-enoyl | cytosol | 3.1.1.32 | peg.155 | -
Phospholipase A1 (phosphatidate, n-C18:1) (periplasm) | H2O + 1,2-dioctadec-11-enoyl-sn-glycerol 3-phosphate <-> H+ + octadecenoate + 2-octadec-11-enoyl-sn-glycerol 3-phosphate | cytosol | 3.1.1.32 | peg.155 | -
1-octadec-7-enoyl-sn-glycerol 3-phosphate O-acyltransferase (n-C18:1) | Octadecenoyl-ACP + 1-octadec-11-enoyl-sn-glycerol 3-phosphate -> ACP + 1,2-dioctadec-11-enoyl-sn-glycerol 3-phosphate | cytosol | 2.3.1.51 | peg.21 | -
Biomass | 40 H2O + 40 ATP + 3.68433e-06 NAD + 3.29153e-06 NADP + 3.19244e-06 CoA + 1.38581e-05 PPi + 3.11497e-06 FAD + 9.91473e-06 Pyridoxal phosphate + 6.11284e-06 S-Adenosyl-L-methionine + 7.0492e-06 AMP + 3.97235e-06 Heme + 4.43459e-05 Mn2+ + 5.53067e-06 GDP + 3.75235e-05 Zn2+ + 4.69043e-06 GTP + 7.97067e-06 GSH + 7.57461e-06 CMP + 2.54065e-05 Sulfate + 5.0813e-06 CTP + 5.76602e-06 TPP + 3.87147e-05 Cu2+ + 6.09756e-05 Ca2+ + 5.5057e-06 Tetrahydrofolate + 6.08236e-06 CDP + 6.96864e-05 Cl- + 2.71003e-05 Putrescine + 6.73764e-06 GMP + 4.13394e-05 Co2+ + 5.1784e-06 10-Formyltetrahydrofolate + 6.25391e-05 K+ + 6.48677e-06 Riboflavin + 0.000101626 Mg + 1.64799e-05 Spermidine + 5.33703e-06 5-Methyltetrahydrofolate + 2.68615e-06 Siroheme + 6.76407e-05 Bactoprenyl diphosphate + 4.3554e-05 Fe2+ + 4.3554e-05 fe3 + 0.025 DNA + 0.05 mRNA + 0.5 Protein + 6.832e-06 ACP + 1.49844e-05 core oligosaccharide lipid A + 3.35954e-06 Ubiquinone-8 + 3.15338e-05 Peptidoglycan polymer (n subunits) -> 40 ADP + 40 Phosphate + 40 H+ + Biomass + 6.832e-06 apo-ACP + 3.15338e-05 Peptidoglycan polymer (n-1 subunits) | cytosol | - | BOF | -
[Acyl-carrier-protein] 4'-pantetheine-phosphohydrolase | H2O + ACP <-> Phosphopantetheine + apo-ACP | cytosol | 3.1.4.14 | GAP FILLING | -
Peptidoglycan subunit synthesis | Undecaprenyl-diphospho-N-acetylmuramoyl--N-acetylglucosamine-L-ala-D-glu-meso-2-6-diaminopimeloyl-D-ala-D-ala + Peptidoglycan polymer (n-1 subunits) <-> Bactoprenyl diphosphate + Peptidoglycan polymer (n subunits) | cytosol | - | INITIAL GAP FILLING | -
CDP-diacylglycerol synthetase (n-C18:1) | CTP + 1,2-dioctadec-11-enoyl-sn-glycerol 3-phosphate <-> PPi + CDP-1,2-dioctadec-11-enoylglycerol | cytosol | 2.7.7.41 | peg.1090 | -
Phosphatidylglycerol synthase (n-C18:1) | Glycerol-3-phosphate + CDP-1,2-dioctadec-11-enoylglycerol <-> CMP + Phosphatidylglycerophosphate dioctadec-11-enoyl | cytosol | 2.7.8.5 | peg.2105 | -
Phosphatidylserine syntase (n-C18:1) | L-Serine + CDP-1,2-dioctadec-11-enoylglycerol -> CMP + H+ + phosphatidylserine dioctadec-11-enoyl | cytosol | 2.7.8.8 | peg.889 | -
diacylglycerol kinase (n-C18:1) | ATP + 1,2-Diacyl-sn-glycerol dioctadec-11-enoyl <-> ADP + 1,2-dioctadec-11-enoyl-sn-glycerol 3-phosphate | cytosol | 2.7.1.107 | peg.1004 | -
1-octadecanoyl-sn-glycerol 3-phosphate O-acyltransferase (n-C18:0) | Octadecanoyl-ACP + 1-octadecanoyl-sn-glycerol 3-phosphate -> ACP + 1,2-dioctadecanoyl-sn-glycerol 3-phosphate | cytosol | 2.3.1.51 | peg.21 | -
CDP-diacylglycerol synthetase (n-C18:0) | CTP + 1,2-dioctadecanoyl-sn-glycerol 3-phosphate <-> PPi + CDP-1,2-dioctadecanoylglycerol | cytosol | 2.7.7.41 | peg.1090 | -
Phosphatidylglycerol synthase (n-C18:0) | Glycerol-3-phosphate + CDP-1,2-dioctadecanoylglycerol <-> CMP + Phosphatidylglycerophosphate dioctadecanoyl | cytosol | 2.7.8.5 | peg.2105 | -
Phosphatidylserine syntase (n-C18:0) | L-Serine + CDP-1,2-dioctadecanoylglycerol -> CMP + H+ + phosphatidylserine dioctadecanoyl | cytosol | 2.7.8.8 | peg.889 | -
diacylglycerol kinase (n-C18:0) | ATP + 1,2-Diacyl-sn-glycerol dioctadecanoyl <-> ADP + 1,2-dioctadecanoyl-sn-glycerol 3-phosphate | cytosol | 2.7.1.107 | peg.1004 | -
5-methyl-3-oxo-hexanoyl-ACP:NADP+ oxidoreductase | NADPH + H+ + 5-methyl-3-oxo-hexanoyl-ACP <-> NADP + 5-methyl-3-hydroxy-hexanoyl-ACP | cytosol | 1.1.1.0 | (peg.1398) or (peg.1893) | -
5-methyl-3-hydroxy-hexanoyl-ACP hydro-lyase | 5-methyl-3-hydroxy-hexanoyl-ACP <-> H2O + 5-methyl-trans-hex-2-enoyl-ACP | cytosol | 4.2.1.0 | peg.1095 | -
5-methyl-trans-hex-2-enoyl-ACP:NAD+ oxidoreductase (A-specific) | NADH + H+ + 5-methyl-trans-hex-2-enoyl-ACP -> NAD + 5-methyl-hexanoyl-ACP | cytosol | 1.3.1.0 | peg.527 | -
5-methyl-hexanoyl-ACP:malonyl-[acyl-carrier-protein] C-acyltransferase (decarboxylating) | H+ + Malonyl-acyl-carrierprotein- + 5-methyl-hexanoyl-ACP -> CO2 + ACP + 7-methyl-3-oxo-octanoyl-ACP | cytosol | 2.3.1.0 | peg.1396 and peg.1400 | -
7-methyl-3-oxo-octanoyl-ACP:NADP+ oxidoreductase | NADPH + H+ + 7-methyl-3-oxo-octanoyl-ACP <-> NADP + 7-methyl-3-hydroxy-octanoyl-ACP | cytosol | 1.1.1.0 | (peg.1398) or (peg.1893) | -
7-methyl-3-hydroxy-octanoyl-ACP hydro-lyase | 7-methyl-3-hydroxy-octanoyl-ACP <-> H2O + 7-methyl-trans-oct-2-enoyl-ACP | cytosol | 4.2.1.0 | peg.1095 | -
7-methyl-trans-oct-2-enoyl-ACP:NAD+ oxidoreductase (A-specific) | NADH + H+ + 7-methyl-trans-oct-2-enoyl-ACP -> NAD + 7-methyl-octanoyl-ACP | cytosol | 1.3.1.0 | peg.527 | -
7-methyl-octanoyl-ACP:malonyl-[acyl-carrier-protein] C-acyltransferase (decarboxylating) | H+ + Malonyl-acyl-carrierprotein- + 7-methyl-octanoyl-ACP -> CO2 + ACP + 9-methyl-3-oxo-decanoyl-ACP | cytosol | 2.3.1.0 | peg.1396 and peg.1400 | -
9-methyl-3-oxo-decanoyl-ACP:NADP+ oxidoreductase | NADPH + H+ + 9-methyl-3-oxo-decanoyl-ACP <-> NADP + 9-methyl-3-hydroxy-decanoyl-ACP | cytosol | 1.1.1.0 | (peg.1398) or (peg.1893) | -
9-methyl-3-hydroxy-decanoyl-ACP hydro-lyase | 9-methyl-3-hydroxy-decanoyl-ACP <-> H2O + 9-methyl-trans-dec-2-enoyl-ACP | cytosol | 4.2.1.0 | peg.1095 | -
9-methyl-trans-dec-2-enoyl-ACP:NAD+ oxidoreductase (A-specific) | NADH + H+ + 9-methyl-trans-dec-2-enoyl-ACP -> NAD + 9-methyl-decanoyl-ACP | cytosol | 1.3.1.0 | peg.527 | -
9-methyl-decanoyl-ACP:malonyl-[acyl-carrier-protein] C-acyltransferase (decarboxylating) | H+ + Malonyl-acyl-carrierprotein- + 9-methyl-decanoyl-ACP -> CO2 + ACP + 11-methyl-3-oxo-dodecanoyl-ACP | cytosol | 2.3.1.0 | peg.1396 and peg.1400 | -
11-methyl-3-oxo-dodecanoyl-ACP:NADP+ oxidoreductase | NADPH + H+ + 11-methyl-3-oxo-dodecanoyl-ACP <-> NADP + 11-methyl-3-hydroxy-dodecanoyl-ACP | cytosol | 1.1.1.0 | (peg.1398) or (peg.1893) | -
11-methyl-3-hydroxy-dodecanoyl-ACP hydro-lyase | 11-methyl-3-hydroxy-dodecanoyl-ACP <-> H2O + 11-methyl-trans-dodec-2-enoyl-ACP | cytosol | 4.2.1.0 | peg.1095 | -
11-methyl-trans-dodec-2-enoyl-ACP:NAD+ oxidoreductase (A-specific) | NADH + H+ + 11-methyl-trans-dodec-2-enoyl-ACP -> NAD + 11-methyl-dodecanoyl-ACP | cytosol | 1.3.1.0 | peg.527 | -
11-methyl-dodecanoyl-ACP:malonyl-[acyl-carrier-protein] C-acyltransferase (decarboxylating) | H+ + Malonyl-acyl-carrierprotein- + 11-methyl-dodecanoyl-ACP -> CO2 + ACP + 13-methyl-3-oxo-tetra-decanoyl-ACP | cytosol | 2.3.1.0 | peg.1396 and peg.1400 | -
13-methyl-3-oxo-tetra-decanoyl-ACP:NADP+ oxidoreductase | NADPH + H+ + 13-methyl-3-oxo-tetra-decanoyl-ACP <-> NADP + 13-methyl-3-hydroxy-tetra-decanoyl-ACP | cytosol | 1.1.1.0 | (peg.1398) or (peg.1893) | -
13-methyl-3-hydroxy-tetra-decanoyl-ACP hydro-lyase | 13-methyl-3-hydroxy-tetra-decanoyl-ACP <-> H2O + 13-methyl-trans-tetra-dec-2-enoyl-ACP | cytosol | 4.2.1.0 | peg.1095 | -
13-methyl-trans-tetra-dec-2-enoyl-ACP:NAD+ oxidoreductase (A-specific) | NADH + H+ + 13-methyl-trans-tetra-dec-2-enoyl-ACP -> NAD + 13-methyl-tetra-decanoyl-ACP | cytosol | 1.3.1.0 | peg.527 | -
13-methyl-tetra-decanoyl-ACP:malonyl-[acyl-carrier-protein] C-acyltransferase (decarboxylating) | H+ + Malonyl-acyl-carrierprotein- + 13-methyl-tetra-decanoyl-ACP -> CO2 + ACP + 15-methyl-3-oxo-hexa-decanoyl-ACP | cytosol | 2.3.1.0 | peg.1396 and peg.1400 | -
15-methyl-3-oxo-hexa-decanoyl-ACP:NADP+ oxidoreductase | NADPH + H+ + 15-methyl-3-oxo-hexa-decanoyl-ACP <-> NADP + 15-methyl-3-hydroxy-hexa-decanoyl-ACP | cytosol | 1.1.1.0 | (peg.1398) or (peg.1893) | -
15-methyl-3-hydroxy-hexa-decanoyl-ACP hydro-lyase | 15-methyl-3-hydroxy-hexa-decanoyl-ACP <-> H2O + 15-methyl-trans-hexa-dec-2-enoyl-ACP | cytosol | 4.2.1.0 | peg.1095 | -
15-methyl-trans-hexa-dec-2-enoyl-ACP:NAD+ oxidoreductase (A-specific) | NADH + H+ + 15-methyl-trans-hexa-dec-2-enoyl-ACP -> NAD + 15-methyl-hexa-decanoyl-ACP | cytosol | 1.3.1.0 | peg.527 | -
4-methyl-3-oxo-hexanoyl-ACP:NADP+ oxidoreductase | NADPH + H+ + 4-methyl-3-oxo-hexanoyl-ACP <-> NADP + 4-methyl-3-hydroxy-hexanoyl-ACP | cytosol | 1.1.1.0 | (peg.1398) or (peg.1893) | -
4-methyl-3-hydroxy-hexanoyl-ACP hydro-lyase | 4-methyl-3-hydroxy-hexanoyl-ACP <-> H2O + 4-methyl-trans-hex-2-enoyl-ACP | cytosol | 4.2.1.0 | peg.1095 | -
4-methyl-trans-hex-2-enoyl-ACP:NAD+ oxidoreductase (A-specific) | NADH + H+ + 4-methyl-trans-hex-2-enoyl-ACP -> NAD + 4-methyl-hexanoyl-ACP | cytosol | 1.3.1.0 | peg.527 | -
4-methyl-hexanoyl-ACP:malonyl-[acyl-carrier-protein] C-acyltransferase (decarboxylating) | H+ + Malonyl-acyl-carrierprotein- + 4-methyl-hexanoyl-ACP -> CO2 + ACP + 6-methyl-3-oxo-octanoyl-ACP | cytosol | 2.3.1.0 | peg.1396 and peg.1400 | -
6-methyl-3-oxo-octanoyl-ACP:NADP+ oxidoreductase | NADPH + H+ + 6-methyl-3-oxo-octanoyl-ACP <-> NADP + 6-methyl-3-hydroxy-octanoyl-ACP | cytosol | 1.1.1.0 | (peg.1398) or (peg.1893) | -
6-methyl-3-hydroxy-octanoyl-ACP hydro-lyase | 6-methyl-3-hydroxy-octanoyl-ACP <-> H2O + 6-methyl-trans-oct-2-enoyl-ACP | cytosol | 4.2.1.0 | peg.1095 | -
6-methyl-trans-oct-2-enoyl-ACP:NAD+ oxidoreductase (A-specific) | NADH + H+ + 6-methyl-trans-oct-2-enoyl-ACP -> NAD + 6-methyl-octanoyl-ACP | cytosol | 1.3.1.0 | peg.527 | -
6-methyl-octanoyl-ACP:malonyl-[acyl-carrier-protein] C-acyltransferase (decarboxylating) | H+ + Malonyl-acyl-carrierprotein- + 6-methyl-octanoyl-ACP -> CO2 + ACP + 8-methyl-3-oxo-decanoyl-ACP | cytosol | 2.3.1.0 | peg.1396 and peg.1400 | -
8-methyl-3-oxo-decanoyl-ACP:NADP+ oxidoreductase | NADPH + H+ + 8-methyl-3-oxo-decanoyl-ACP <-> NADP + 8-methyl-3-hydroxy-decanoyl-ACP | cytosol | 1.1.1.0 | (peg.1398) or (peg.1893) | -
8-methyl-3-hydroxy-decanoyl-ACP hydro-lyase | 8-methyl-3-hydroxy-decanoyl-ACP <-> H2O + 8-methyl-trans-dec-2-enoyl-ACP | cytosol | 4.2.1.0 | peg.1095 | -
8-methyl-trans-dec-2-enoyl-ACP:NAD+ oxidoreductase (A-specific) | NADH + H+ + 8-methyl-trans-dec-2-enoyl-ACP -> NAD + 8-methyl-decanoyl-ACP | cytosol | 1.3.1.0 | peg.527 | -
8-methyl-decanoyl-ACP:malonyl-[acyl-carrier-protein] C-acyltransferase (decarboxylating) | H+ + Malonyl-acyl-carrierprotein- + 8-methyl-decanoyl-ACP -> CO2 + ACP + 10-methyl-3-oxo-dodecanoyl-ACP | cytosol | 2.3.1.0 | peg.1396 and peg.1400 | -
10-methyl-3-oxo-dodecanoyl-ACP:NADP+ oxidoreductase | NADPH + H+ + 10-methyl-3-oxo-dodecanoyl-ACP <-> NADP + 10-methyl-3-hydroxy-dodecanoyl-ACP | cytosol | 1.1.1.0 | (peg.1398) or (peg.1893) | -
10-methyl-3-hydroxy-dodecanoyl-ACP hydro-lyase | 10-methyl-3-hydroxy-dodecanoyl-ACP <-> H2O + 10-methyl-trans-dodec-2-enoyl-ACP | cytosol | 4.2.1.0 | peg.1095 | -